One subsystem of AGORA2 Streptococcus intermedius JTH08, a genome-scale metabolic model of Streptococcus intermedius JTH08, version 2.01: 11 reactions and 8 genes.

1. Fucokinase, EC 2.7.1.52
   ATP + L-fucose -> ADP + L-Fucose 1-phosphate + H+  (cytosol)
   Genes: g.27005.CDS.1770

2. Mannose-1-Phosphate Guanylyltransferase (GDP), EC 2.7.7.22
   GDP + H+ + D-Mannose 1-phosphate -> GDP-alpha-D-mannose(2-) + phosphate  (cytosol)

3. mannose isomerase
   D-Mannose <-> D-Fructose  (cytosol)

4. Hexokinase (D-Fructose:ATP), EC 2.7.1.1, 2.7.1.4
   ATP + D-Fructose -> ADP + D-Fructose 6-phosphate + H+  (cytosol)
   Genes: g.27005.CDS.1373

5. Mannose-6-Phosphate Isomerase, EC 5.3.1.8
   D-Mannose 6-phosphate <-> D-Fructose 6-phosphate  (cytosol)
   Genes: g.27005.CDS.1556

6. UTP:D-Fructose-6-Phosphate 1-Phosphotransferase
   D-Fructose 6-phosphate + UTP -> D-Fructose 1,6-bisphosphate + H+ + UDP  (cytosol)
   Genes: g.27005.CDS.1229

7. Ketohexokinase, EC 2.7.1.3
   ATP + D-Fructose -> ADP + D-Fructose 1-phosphate + H+  (cytosol)
   Genes: g.27005.CDS.169

8. D-Fructose 1-Phosphate D-Glyceraldehyde-3-Phosphate-Lyase, EC 4.1.2.13
   D-Fructose 1-phosphate <-> Dihydroxyacetone phosphate + D-Glyceraldehyde  (cytosol)
   Genes: g.27005.CDS.927

9. Triokinase, EC 2.7.1.28
   ATP + D-Glyceraldehyde -> ADP + Glyceraldehyde 3-phosphate + H+  (cytosol)
   Genes: g.27005.CDS.1416

10. xylose isomerase, EC 5.3.1.5
   D-glucose <-> D-Fructose  (cytosol)
   Genes: g.27005.CDS.110

11. Phosphomannomutase, irreversible
   D-Mannose 1-phosphate -> D-Mannose 6-phosphate  (cytosol)

Subsystem: Fructose and mannose metabolism